Propanoate metabolism - Pseudomonas sp. DY-1
KEGG pathway psdy00640
Organism: Pseudomonas sp. DY-1 (Prokaryotes > Bacteria > other Gammaproteobacteria > Pseudomonas)
Genes are placed on KEGG's reference pathway by orthology. The organism may not use every step.
Only part of this genome's gene assignments is listed here.
Class: Metabolism > Carbohydrate metabolism

## Reactions
* Propenoyl-CoA <=> 3-Hydroxypropionyl-CoA. 3-Hydroxypropionyl-CoA <=> Propenoyl-CoA + H2O (R03045, EC 4.2.1.17). Catalysed by 3-hydroxyacyl-CoA dehydrogenase / enoyl-CoA hydratase / 3-hydroxybutyryl-CoA epimerase / enoyl-CoA isomerase: fadB (D6Z43_09270).
* 2-Methylcitrate => 2-Methyl-trans-aconitate. 2-Methylcitrate <=> 2-Methyl-trans-aconitate + H2O (R11263, EC 4.2.1.117). Catalysed by 2-methylcitrate dehydratase (2-methyl-trans-aconitate forming): acnD (D6Z43_02685).
* 2-Methyl-trans-aconitate <=> (Z)-But-2-ene-1,2,3-tricarboxylate (R11264, EC 5.3.3.-). Catalysed by 2-methylaconitate isomerase: prpF (D6Z43_02690).
* (Z)-But-2-ene-1,2,3-tricarboxylate <=> (2S,3R)-3-Hydroxybutane-1,2,3-tricarboxylate. (2S,3R)-3-Hydroxybutane-1,2,3-tricarboxylate <=> (Z)-But-2-ene-1,2,3-tricarboxylate + H2O (R04425, EC 4.2.1.99). Catalysed by aconitate hydratase 2 / 2-methylisocitrate dehydratase: acnB (D6Z43_02805).
* Thiamin diphosphate + 2-Oxobutanoate => 2-(alpha-Hydroxypropyl)thiamine diphosphate. 2-Oxobutanoate + Thiamin diphosphate <=> 2-(alpha-Hydroxypropyl)thiamine diphosphate + CO2 (R10996, EC 1.2.4.4). Catalysed by 2-oxoisovalerate dehydrogenase E1 component subunit alpha: pdhA (D6Z43_25080).
* 2-(alpha-Hydroxypropyl)thiamine diphosphate + Enzyme N6-(lipoyl)lysine <=> Enzyme N6-(S-propyldihydrolipoyl)lysine + Thiamin diphosphate (R10997, EC 1.2.4.4). Catalysed by 2-oxoisovalerate dehydrogenase E1 component subunit alpha: pdhA.
* Enzyme N6-(dihydrolipoyl)lysine => Enzyme N6-(lipoyl)lysine. Enzyme N6-(dihydrolipoyl)lysine + NAD+ <=> Enzyme N6-(lipoyl)lysine + NADH + H+ (R07618, EC 1.8.1.4). Catalysed by dihydrolipoyl dehydrogenase: lpdA (D6Z43_07385), lpdA (D6Z43_08995).
* 3-Oxopropanoate <=> beta-Alanine. L-Alanine + 3-Oxopropanoate <=> Pyruvate + beta-Alanine (R00907, EC 2.6.1.18). Catalysed by beta-alanine--pyruvate transaminase: D6Z43_23450.
* Acetyl-CoA => Malonyl-CoA. ATP + Acetyl-CoA + HCO3- <=> ADP + Orthophosphate + Malonyl-CoA (R00742, EC 6.4.1.2). Catalysed by acetyl-CoA carboxylase, biotin carboxylase subunit: accC (D6Z43_22940); acetyl-CoA carboxylase carboxyl transferase subunit beta: D6Z43_09800.
* Succinate <=> Succinyl-CoA. ATP + Succinate + CoA <=> ADP + Orthophosphate + Succinyl-CoA (R00405, EC 6.2.1.5). Catalysed by succinyl-CoA synthetase alpha subunit: sucD (D6Z43_08985).

## Modules complete in this genome
* Methylcitrate cycle (M00982)
